One subsystem of Path2Models BMID000000142558, a genome-scale metabolic model of Bacillus amyloliquefaciens IT-45: 26 reactions and 31 genes.
The model assigns no subsystems; reactions are grouped by the KEGG pathway of their KEGG reaction, so a group may be only a fragment of its pathway. Arrows are two-way because the pipeline did not curate directions.

reaction | equation | compartment | EC | gene rule | PMID
oxalosuccinate carboxy-lyase (2-oxoglutarate-forming) | H(+) + oxalatosuccinate(3-) <-> CO(2) + 2-oxoglutarate | intracellular | 1.1.1.41, 1.1.1.42, 4.1.1.- | KSO_005945 | -
R00621 | 2 H(+) + 2-oxoglutarate + Thiamine diphosphate <-> CO(2) + 3-Carboxy-1-hydroxypropyl-ThPP | intracellular | 1.2.4.2 | KSO_009800 or KSO_008225 or KSO_009805 or KSO_012135 or KSO_015645 | -
R03316 | [Dihydrolipoyllysine-residue succinyltransferase] S-succinyldihydrolipoyllysine + Thiamine diphosphate <-> 3-Carboxy-1-hydroxypropyl-ThPP + Enzyme N6-(lipoyl)lysine | intracellular | 1.2.4.2 | KSO_009800 or KSO_008225 or KSO_009805 or KSO_012135 or KSO_015645 | -
R03270 | H(+) + [Dihydrolipoyllysine-residue acetyltransferase] S-acetyldihydrolipoyllysine + Thiamine diphosphate <-> 2-Hydroxyethyl-ThPP + Enzyme N6-(lipoyl)lysine | intracellular | 1.2.4.1 | KSO_012145 or KSO_012150 or KSO_015655 or KSO_015660 or KSO_008225 or KSO_012135 or KSO_012140 or KSO_015645 or KSO_015650 | -
pyruvate:thiamin diphosphate acetaldehydetransferase (decarboxylating) | H(+) + H(+) + pyruvate + Thiamine diphosphate <-> CO(2) + 2-Hydroxyethyl-ThPP | intracellular | 1.2.4.1, 2.2.1.6, 4.1.1.1 | KSO_012145 or KSO_012150 or KSO_015655 or KSO_015660 or KSO_002485 or KSO_006365 or KSO_006370 or KSO_008225 or KSO_012135 or KSO_012140 or KSO_015645 or KSO_015650 | -
ATP:oxaloacetate carboxy-lyase (transphosphorylating;phosphoenolpyruvate-forming) | CO(2) + ADP + phosphoenolpyruvate <-> ATP + oxaloacetate | intracellular | 4.1.1.49 | KSO_005280 | -
acetyl-CoA:oxaloacetate C-acetyltransferase (thioester-hydrolysing) | H2O + acetyl-CoA(4-) + oxaloacetate <-> H(+) + CoA + citrate | intracellular | 2.3.3.1, 2.3.3.3, 4.1.3.7 | KSO_005940 or KSO_008185 or KSO_015025 | -
citrate hydro-lyase (cis-aconitate-forming) | H2O + cis-aconitate(3-) <-> citrate | intracellular | 4.2.1.3, 4.2.1.4 | KSO_010455 | -
acetyl-CoA:oxaloacetate C-acetyltransferase [(pro-S)-carboxymethyl-forming, ADP-phosphorylating] | CoA + citrate + ATP <-> acetyl-CoA(4-) + oxaloacetate + ADP + phosphate | intracellular | 2.3.3.8, 4.1.3.6 | KSO_005940 or KSO_008185 or KSO_015025 | -
acetyl-CoA:enzyme N6-(dihydrolipoyl)lysine S-acetyltransferase | dihydrolipoylprotein + acetyl-CoA(4-) <-> CoA + [Dihydrolipoyllysine-residue acetyltransferase] S-acetyldihydrolipoyllysine | intracellular | 2.3.1.12 | KSO_012140 or KSO_015650 or KSO_008225 or KSO_012135 or KSO_012145 or KSO_012150 or KSO_015645 or KSO_015655 or KSO_015660 | -
pyruvate:ferredoxin 2-oxidoreductase (CoA-acetylating) | H(+) + CO(2) + reduced ferredoxin + acetyl-CoA(4-) <-> CoA + oxidized ferredoxin + pyruvate | intracellular | 1.2.7.-, 1.2.7.1 | KSO_008225 or KSO_012135 or KSO_012140 or KSO_012145 or KSO_012150 or KSO_015645 or KSO_015650 or KSO_015655 or KSO_015660 | -
2-oxoglutarate:ferredoxin oxidoreductase (decarboxylating) | 2 H(+) + CO(2) + 2 reduced ferredoxin + succinyl-CoA(5-) <-> CoA + 2 oxidized ferredoxin + 2-oxoglutarate | intracellular | 1.2.7.3 | KSO_008225 or KSO_009800 or KSO_009805 or KSO_012135 or KSO_015645 | -
Isocitrate:NAD+ oxidoreductase (decarboxylating) | NAD(+) + isocitrate(3-) <-> NADH(2-) + CO(2) + 2-oxoglutarate | intracellular | 1.1.1.286, 1.1.1.41 | KSO_005945 | -
GTP:oxaloacetate carboxy-lyase (adding GTP;phosphoenolpyruvate-forming) | H(+) + oxaloacetate + GTP <-> CO(2) + GDP(2-) + phosphoenolpyruvate | intracellular | 4.1.1.32 | KSO_005280 | -
ITP:oxaloacetate carboxy-lyase (adding ITP; phosphoenolpyruvate-forming) | H(+) + CO(2) + phosphoenolpyruvate + IDP <-> ITP(3-) + oxaloacetate | intracellular | 4.1.1.32, 4.1.1.49 | KSO_005280 | -
Succinate:CoA ligase (IDP-forming) | H(+) + phosphate + IDP + succinyl-CoA(5-) <-> CoA + succinate(2-) + ITP(3-) | intracellular | 6.2.1.4 | KSO_011390 or KSO_011395 | -
Succinate:CoA ligase (ADP-forming) | ADP + phosphate + succinyl-CoA(5-) <-> CoA + succinate(2-) + ATP | intracellular | 6.2.1.4, 6.2.1.5 | KSO_011390 or KSO_011395 | -
Succinate:CoA ligase (GDP-forming) | H(+) + CoA + succinate(2-) + GTP <-> GDP(2-) + phosphate + succinyl-CoA(5-) | intracellular | 6.2.1.4 | KSO_011390 or KSO_011395 | -
succinyl-CoA:enzyme N6-(dihydrolipoyl)lysine S-succinyltransferase | dihydrolipoylprotein + succinyl-CoA(5-) <-> CoA + [Dihydrolipoyllysine-residue succinyltransferase] S-succinyldihydrolipoyllysine | intracellular | 2.3.1.61 | KSO_009805 or KSO_008225 or KSO_009800 or KSO_012135 or KSO_015645 | -
Succinate:ubiquinone oxidoreductase | succinate(2-) + Ubiquinone <-> Ubiquinol + fumarate(2-) | intracellular | 1.3.5.1 | KSO_006290 or KSO_006295 or KSO_006300 | -
(S)-malate hydro-lyase (fumarate-forming) | H2O + fumarate(2-) <-> (S)-malate | intracellular | 4.2.1.2 | KSO_004080 | -
(S)-malate:NAD+ oxidoreductase | H(+) + NADH(2-) + oxaloacetate <-> NAD(+) + (S)-malate | intracellular | 1.1.1.299, 1.1.1.37, 1.1.1.38 | KSO_005950 | -
enzyme N6-(dihydrolipoyl)lysine:NAD+ oxidoreductase | H(+) + NADH(2-) + Enzyme N6-(lipoyl)lysine <-> dihydrolipoylprotein + NAD(+) | intracellular | 1.8.1.4 | KSO_008225 or KSO_012135 or KSO_015645 or KSO_009800 or KSO_009805 or KSO_008230 or KSO_008235 or KSO_008240 or KSO_012140 or KSO_012145 or KSO_012150 or KSO_015650 or KSO_015655 or KSO_015660 | -
Pyruvate:carbon-dioxide ligase (ADP-forming) | pyruvate + ATP + bicarbonate <-> H(+) + oxaloacetate + ADP + phosphate | intracellular | 6.4.1.1 | KSO_012015 | -
Isocitrate:NADP+ oxidoreductase | H(+) + oxalatosuccinate(3-) + NADPH <-> NADP(+) + isocitrate(3-) | intracellular | 1.1.1.42 | KSO_005945 | -
isocitrate hydro-lyase (cis-aconitate-forming) | H2O + cis-aconitate(3-) <-> isocitrate(3-) | intracellular | 4.2.1.3 | KSO_010455 | -

Genes: KSO_012145, KSO_012150, KSO_015655, KSO_015660, KSO_002485, KSO_006365, KSO_006370, KSO_008225, KSO_012135, KSO_012140, KSO_015645, KSO_015650, KSO_009800, KSO_009805, KSO_008230, KSO_008235, KSO_008240, KSO_005280, KSO_011390, KSO_011395, KSO_005945, KSO_004080, KSO_010455, KSO_005940, KSO_008185, KSO_015025, KSO_005950, KSO_012015, KSO_006290, KSO_006295, KSO_006300

Subsystem: Citrate cycle (TCA cycle)